AGORA2 Acinetobacter baumannii OIFC065: Glutamate metabolism
Organism: Acinetobacter baumannii OIFC065
10 reactions and 12 genes.

1. glutamate racemase (GLUR), EC 5.1.1.3
   D-Glutamate <-> L-glutamate  (cytosol)
   Genes: 903932.3.3026.peg or 903932.3.681.peg

2. L-Alanine Transaminase (ALATA_L), EC 2.6.1.2
   2-Oxoglutarate + L-alanine <-> L-glutamate + Pyruvate  (cytosol)
   Genes: 903932.3.3767.peg

3. Glutamine Synthetase (GLNS), EC 6.3.1.2
   ATP + L-glutamate + Ammonium -> ADP + L-glutamine + H+ + phosphate  (cytosol)
   Genes: 903932.3.1858_18.peg

4. glutaminase (GLUN), EC 1.4.1.13, 1.4.7.1, 3.5.1.2, 3.5.1.38, 4.3.3.6, 6.3.4.2, 6.3.5.2, 6.3.5.4, 6.3.5.5
   L-glutamine + H2O -> L-glutamate + Ammonium  (cytosol)
   Genes: 903932.3.2159.peg

5. glutamate dehydrogenase (NADP) (GLUDy), EC 1.4.1.4
   L-glutamate + H2O + NADP+ <-> 2-Oxoglutarate + H+ + NADPH + Ammonium  (cytosol)
   Genes: 903932.3.2229_8.peg

6. 4-aminobutyrate transaminase (ABTA), EC 2.6.1.19
   4-Aminobutanoate + 2-Oxoglutarate -> L-glutamate + Succinic semialdehyde  (cytosol)
   Genes: ACIN5065_RS08710

7. L-Glutamate:NADP+ oxidoreductase (transaminating) (GLUOX), EC 1.4.1.13
   2 L-glutamate + NADP+ <-> 2-Oxoglutarate + L-glutamine + H+ + NADPH  (cytosol)
   Genes: ACIN5065_RS09170 and ACIN5065_RS09165

8. glutamate synthase (NADH2) (GLUSx), EC 1.4.1.13
   2-Oxoglutarate + L-glutamine + H+ + NADH -> 2 L-glutamate + NAD+  (cytosol)
   Genes: 903932.3.891_1.peg or 903932.3.892_2.peg

9. 1-pyrroline-5-carboxylate dehydrogenase (P5CD), EC 1.5.1.12
   1-Pyrroline-5-carboxylate + 2 H2O + NAD+ -> L-glutamate + H+ + NADH  (cytosol)
   Genes: ACIN5065_RS22870

10. 1-pyrroline-5-carboxylate dehydrogenase (PUTA3), EC 1.5.1.12
   L-Glutamate 5-semialdehyde + H2O + NAD+ -> L-glutamate + 2 H+ + NADH  (cytosol)
   Genes: ACIN5065_RS22870